Lactobacillus plantarum strain UBA4900 (Tjmoutinho/Lactobacillus): Atrazine degradation
Organism: Lactiplantibacillus plantarum
4 reactions and 3 genes.
The model file names no subsystems; reactions are grouped by the subsystem or pathway that their identifiers have in BiGG, VMH, KEGG or MetaCyc, so a group may be only a fragment of its pathway.

1. rxn04779, EC 3.5.4.-
   H2O + H+ + Cyromazine <-> NH3 + N-Cyclopropylammeline  (cytosol)
   Genes: 1590_._592_._peg_._558

2. rxn04780, EC 3.5.4.-
   H2O + H+ + N-Cyclopropylammeline <-> NH3 + N-Cyclopropylammelide  (cytosol)
   Genes: 1590_._592_._peg_._558

3. rxn04781, EC 3.5.4.-
   H2O + H+ + N-Cyclopropylammelide <-> Cyanuric acid + Cyclopropylamine  (cytosol)
   Genes: 1590_._592_._peg_._558

4. biuret amidohydrolase, EC 3.5.1.84
   H2O + Biuret <-> NH3 + Allophanate  (cytosol)
   Genes: 1590_._592_._peg_._1563 or 1590_._592_._peg_._195

Genes: 1590_._592_._peg_._558, 1590_._592_._peg_._1563, 1590_._592_._peg_._195